Pathway: Fatty acid metabolism - Bacillus subtilis subsp. subtilis OH 131.1
KEGG pathway bsus01212
Organism: Bacillus subtilis subsp. subtilis OH 131.1 (Prokaryotes > Bacteria > Bacilli > Bacillus)
Derived from the reference map by orthology, which does not show that the pathway is active here.
Class: Pathway map

Fatty acid biosynthesis, elongation (module M00083, complete in this genome)
1. Acetyl-[acyl-carrier protein] + Malonyl-[acyl-carrier protein] => Acetoacetyl-[acp]. Acetyl-[acyl-carrier protein] + Malonyl-[acyl-carrier protein] <=> Acetoacetyl-[acp] + CO2 + Acyl-carrier protein (R04355, EC 2.3.1.179). Catalysed by 3-oxoacyl-[acyl-carrier-protein] synthase II: Q433_06405.
2. Acetoacetyl-[acp] => (3R)-3-Hydroxybutanoyl-[acyl-carrier protein]. (3R)-3-Hydroxybutanoyl-[acyl-carrier protein] + NADP+ <=> Acetoacetyl-[acp] + NADPH + H+ (R04533, EC 1.1.1.100). Catalysed by 3-oxoacyl-[acyl-carrier protein] reductase: Q433_09110, fabG (Q433_09600), Q433_14380, fabG (Q433_15955), Q433_18025.
3. (3R)-3-Hydroxybutanoyl-[acyl-carrier protein] => But-2-enoyl-[acyl-carrier protein]. (3R)-3-Hydroxybutanoyl-[acyl-carrier protein] <=> But-2-enoyl-[acyl-carrier protein] + H2O (R04428, EC 4.2.1.59). Catalysed by 3-hydroxyacyl-[acyl-carrier-protein] dehydratase: Q433_02390, Q433_19960.
4. But-2-enoyl-[acyl-carrier protein] => Butyryl-[acp]. Butyryl-[acp] + NAD+ <=> But-2-enoyl-[acyl-carrier protein] + NADH + H+ (R04429, EC 1.3.1.9). Catalysed by enoyl-[acyl-carrier protein] reductase I: Q433_06620. Alternatively: Butyryl-[acp] + NADP+ <=> But-2-enoyl-[acyl-carrier protein] + NADPH + H+ (R04430, EC 1.3.1.10, 1.3.1.104). Catalysed by enoyl-[acyl-carrier protein] reductase I: Q433_06620; enoyl-[acyl-carrier protein] reductase III: Q433_04825.
5. Butyryl-[acp] + Malonyl-[acyl-carrier protein] => 3-Oxohexanoyl-[acp]. Butyryl-[acp] + Malonyl-[acyl-carrier protein] <=> 3-Oxohexanoyl-[acp] + CO2 + Acyl-carrier protein (R04952, EC 2.3.1.179). Catalysed by 3-oxoacyl-[acyl-carrier-protein] synthase II: Q433_06405.
6. 3-Oxohexanoyl-[acp] => (3R)-3-Hydroxyhexanoyl-[acyl-carrier protein]. (3R)-3-Hydroxyhexanoyl-[acyl-carrier protein] + NADP+ <=> 3-Oxohexanoyl-[acp] + NADPH + H+ (R04953, EC 1.1.1.100). Catalysed by 3-oxoacyl-[acyl-carrier protein] reductase: Q433_09110, fabG, Q433_14380, Q433_18025.
7. (3R)-3-Hydroxyhexanoyl-[acyl-carrier protein] => trans-Hex-2-enoyl-[acp]. (3R)-3-Hydroxyhexanoyl-[acyl-carrier protein] <=> trans-Hex-2-enoyl-[acp] + H2O (R04954, EC 4.2.1.59). Catalysed by 3-hydroxyacyl-[acyl-carrier-protein] dehydratase: Q433_02390, Q433_19960.
8. trans-Hex-2-enoyl-[acp] => Hexanoyl-[acp]. Hexanoyl-[acp] + NAD+ <=> trans-Hex-2-enoyl-[acp] + NADH + H+ (R04955, EC 1.3.1.9). Catalysed by enoyl-[acyl-carrier protein] reductase I: Q433_06620. Alternatively: Hexanoyl-[acp] + NADP+ <=> trans-Hex-2-enoyl-[acp] + NADPH + H+ (R04956, EC 1.3.1.10, 1.3.1.104). Catalysed by enoyl-[acyl-carrier protein] reductase I: Q433_06620; enoyl-[acyl-carrier protein] reductase III: Q433_04825.
9. Hexanoyl-[acp] + Malonyl-[acyl-carrier protein] => 3-Oxooctanoyl-[acp]. Hexanoyl-[acp] + Malonyl-[acyl-carrier protein] <=> 3-Oxooctanoyl-[acp] + CO2 + Acyl-carrier protein (R04957, EC 2.3.1.179). Catalysed by 3-oxoacyl-[acyl-carrier-protein] synthase II: Q433_06405.
10. 3-Oxooctanoyl-[acp] => (3R)-3-Hydroxyoctanoyl-[acyl-carrier protein]. (3R)-3-Hydroxyoctanoyl-[acyl-carrier protein] + NADP+ <=> 3-Oxooctanoyl-[acp] + NADPH + H+ (R04536, EC 1.1.1.100). Catalysed by 3-oxoacyl-[acyl-carrier protein] reductase: Q433_09110, fabG, Q433_14380, Q433_18025.
11. (3R)-3-Hydroxyoctanoyl-[acyl-carrier protein] => trans-Oct-2-enoyl-[acp]. (3R)-3-Hydroxyoctanoyl-[acyl-carrier protein] <=> trans-Oct-2-enoyl-[acp] + H2O (R04537, EC 4.2.1.59). Catalysed by 3-hydroxyacyl-[acyl-carrier-protein] dehydratase: Q433_02390, Q433_19960.
12. trans-Oct-2-enoyl-[acp] => Octanoyl-[acp]. Octanoyl-[acp] + NAD+ <=> trans-Oct-2-enoyl-[acp] + NADH + H+ (R04958, EC 1.3.1.9). Catalysed by enoyl-[acyl-carrier protein] reductase I: Q433_06620. Alternatively: Octanoyl-[acp] + NADP+ <=> trans-Oct-2-enoyl-[acp] + NADPH + H+ (R04959, EC 1.3.1.10, 1.3.1.104). Catalysed by enoyl-[acyl-carrier protein] reductase I: Q433_06620; enoyl-[acyl-carrier protein] reductase III: Q433_04825.
13. Octanoyl-[acp] + Malonyl-[acyl-carrier protein] => 3-Oxodecanoyl-[acp]. Octanoyl-[acp] + Malonyl-[acyl-carrier protein] <=> 3-Oxodecanoyl-[acp] + CO2 + Acyl-carrier protein (R04960, EC 2.3.1.179). Catalysed by 3-oxoacyl-[acyl-carrier-protein] synthase II: Q433_06405.
14. 3-Oxodecanoyl-[acp] => (3R)-3-Hydroxydecanoyl-[acyl-carrier protein]. (3R)-3-Hydroxydecanoyl-[acyl-carrier protein] + NADP+ <=> 3-Oxodecanoyl-[acp] + NADPH (R04534, EC 1.1.1.100). Catalysed by 3-oxoacyl-[acyl-carrier protein] reductase: Q433_09110, fabG, Q433_14380, Q433_18025.
15. (3R)-3-Hydroxydecanoyl-[acyl-carrier protein] => trans-Dec-2-enoyl-[acp]. (3R)-3-Hydroxydecanoyl-[acyl-carrier protein] <=> trans-Dec-2-enoyl-[acp] + H2O (R04535, EC 4.2.1.59). Catalysed by 3-hydroxyacyl-[acyl-carrier-protein] dehydratase: Q433_02390, Q433_19960.
16. trans-Dec-2-enoyl-[acp] => Decanoyl-[acp]. Decanoyl-[acp] + NAD+ <=> trans-Dec-2-enoyl-[acp] + NADH + H+ (R04961, EC 1.3.1.9). Catalysed by enoyl-[acyl-carrier protein] reductase I: Q433_06620. Alternatively: Decanoyl-[acp] + NADP+ <=> trans-Dec-2-enoyl-[acp] + NADPH + H+ (R04962, EC 1.3.1.10, 1.3.1.104). Catalysed by enoyl-[acyl-carrier protein] reductase I: Q433_06620; enoyl-[acyl-carrier protein] reductase III: Q433_04825.
17. Decanoyl-[acp] + Malonyl-[acyl-carrier protein] => 3-Oxododecanoyl-[acp]. Decanoyl-[acp] + Malonyl-[acyl-carrier protein] <=> 3-Oxododecanoyl-[acp] + CO2 + Acyl-carrier protein (R04963, EC 2.3.1.179). Catalysed by 3-oxoacyl-[acyl-carrier-protein] synthase II: Q433_06405.
18. 3-Oxododecanoyl-[acp] => (3R)-3-Hydroxydodecanoyl-[acyl-carrier protein]. (3R)-3-Hydroxydodecanoyl-[acyl-carrier protein] + NADP+ <=> 3-Oxododecanoyl-[acp] + NADPH + H+ (R04964, EC 1.1.1.100). Catalysed by 3-oxoacyl-[acyl-carrier protein] reductase: Q433_09110, fabG, Q433_14380, Q433_18025.
19. (3R)-3-Hydroxydodecanoyl-[acyl-carrier protein] => trans-Dodec-2-enoyl-[acp]. (3R)-3-Hydroxydodecanoyl-[acyl-carrier protein] <=> trans-Dodec-2-enoyl-[acp] + H2O (R04965, EC 4.2.1.59). Catalysed by 3-hydroxyacyl-[acyl-carrier-protein] dehydratase: Q433_02390, Q433_19960.
20. trans-Dodec-2-enoyl-[acp] => Dodecanoyl-[acyl-carrier protein]. Dodecanoyl-[acyl-carrier protein] + NAD+ <=> trans-Dodec-2-enoyl-[acp] + NADH + H+ (R04724, EC 1.3.1.9). Catalysed by enoyl-[acyl-carrier protein] reductase I: Q433_06620. Alternatively: Dodecanoyl-[acyl-carrier protein] + NADP+ <=> trans-Dodec-2-enoyl-[acp] + NADPH + H+ (R04725, EC 1.3.1.10, 1.3.1.104). Catalysed by enoyl-[acyl-carrier protein] reductase I: Q433_06620; enoyl-[acyl-carrier protein] reductase III: Q433_04825.
21. Dodecanoyl-[acyl-carrier protein] + Malonyl-[acyl-carrier protein] => 3-Oxotetradecanoyl-[acp]. Dodecanoyl-[acyl-carrier protein] + Malonyl-[acyl-carrier protein] <=> 3-Oxotetradecanoyl-[acp] + CO2 + Acyl-carrier protein (R04726, EC 2.3.1.179). Catalysed by 3-oxoacyl-[acyl-carrier-protein] synthase II: Q433_06405.
22. 3-Oxotetradecanoyl-[acp] => (3R)-3-Hydroxytetradecanoyl-[acyl-carrier protein]. (3R)-3-Hydroxytetradecanoyl-[acyl-carrier protein] + NADP+ <=> 3-Oxotetradecanoyl-[acp] + NADPH + H+ (R04566, EC 1.1.1.100). Catalysed by 3-oxoacyl-[acyl-carrier protein] reductase: Q433_09110, fabG, Q433_14380, Q433_18025.
23. (3R)-3-Hydroxytetradecanoyl-[acyl-carrier protein] => trans-Tetradec-2-enoyl-[acp]. (3R)-3-Hydroxytetradecanoyl-[acyl-carrier protein] <=> trans-Tetradec-2-enoyl-[acp] + H2O (R04568, EC 4.2.1.59). Catalysed by 3-hydroxyacyl-[acyl-carrier-protein] dehydratase: Q433_02390, Q433_19960.
24. trans-Tetradec-2-enoyl-[acp] => Tetradecanoyl-[acp]. Tetradecanoyl-[acp] + NAD+ <=> trans-Tetradec-2-enoyl-[acp] + NADH + H+ (R04966, EC 1.3.1.9). Catalysed by enoyl-[acyl-carrier protein] reductase I: Q433_06620. Alternatively: Tetradecanoyl-[acp] + NADP+ <=> trans-Tetradec-2-enoyl-[acp] + NADPH + H+ (R04967, EC 1.3.1.10, 1.3.1.104). Catalysed by enoyl-[acyl-carrier protein] reductase I: Q433_06620; enoyl-[acyl-carrier protein] reductase III: Q433_04825.
25. Tetradecanoyl-[acp] + Malonyl-[acyl-carrier protein] => 3-Oxohexadecanoyl-[acp]. Tetradecanoyl-[acp] + Malonyl-[acyl-carrier protein] <=> 3-Oxohexadecanoyl-[acp] + CO2 + Acyl-carrier protein (R04968, EC 2.3.1.179). Catalysed by 3-oxoacyl-[acyl-carrier-protein] synthase II: Q433_06405.
26. 3-Oxohexadecanoyl-[acp] => (3R)-3-Hydroxypalmitoyl-[acyl-carrier protein]. (3R)-3-Hydroxypalmitoyl-[acyl-carrier protein] + NADP+ <=> 3-Oxohexadecanoyl-[acp] + NADPH + H+ (R04543, EC 1.1.1.100). Catalysed by 3-oxoacyl-[acyl-carrier protein] reductase: Q433_09110, fabG, Q433_14380, Q433_18025.
27. (3R)-3-Hydroxypalmitoyl-[acyl-carrier protein] => trans-Hexadec-2-enoyl-[acp]. (3R)-3-Hydroxypalmitoyl-[acyl-carrier protein] <=> trans-Hexadec-2-enoyl-[acp] + H2O (R04544, EC 4.2.1.59). Catalysed by 3-hydroxyacyl-[acyl-carrier-protein] dehydratase: Q433_02390, Q433_19960.
28. trans-Hexadec-2-enoyl-[acp] => Hexadecanoyl-[acp]. Hexadecanoyl-[acp] + NAD+ <=> trans-Hexadec-2-enoyl-[acp] + NADH + H+ (R04969, EC 1.3.1.9). Catalysed by enoyl-[acyl-carrier protein] reductase I: Q433_06620. Alternatively: Hexadecanoyl-[acp] + NADP+ <=> trans-Hexadec-2-enoyl-[acp] + NADPH + H+ (R04970, EC 1.3.1.10, 1.3.1.104). Catalysed by enoyl-[acyl-carrier protein] reductase I: Q433_06620; enoyl-[acyl-carrier protein] reductase III: Q433_04825.

Fatty acid biosynthesis, initiation (module M00082, complete in this genome)
1. Acetyl-CoA => Malonyl-CoA. ATP + Acetyl-CoA + HCO3- <=> ADP + Orthophosphate + Malonyl-CoA (R00742, EC 6.4.1.2). Catalysed by acetyl-CoA carboxylase, biotin carboxylase subunit: Q433_10780, Q433_13325; acetyl-CoA carboxylase carboxyl transferase subunit alpha: Q433_15825; acetyl-CoA carboxylase carboxyl transferase subunit beta: Q433_15830; acetyl-CoA carboxylase biotin carboxyl carrier protein: Q433_10775, Q433_13330.
2. Malonyl-CoA => Malonyl-[acyl-carrier protein]. Malonyl-CoA + Acyl-carrier protein <=> CoA + Malonyl-[acyl-carrier protein] (R01626, EC 2.3.1.39). Catalysed by [acyl-carrier-protein] S-malonyltransferase: Q433_09105.
3. From the substrate of step 1: Acetyl-CoA => Acetyl-[acyl-carrier protein]. Reaction R01624. No gene is listed for this step.
4. Acetyl-[acyl-carrier protein] + Malonyl-[acyl-carrier protein] => Acetoacetyl-[acp]. Reaction R04355 (Q433_06405), as in step 1 of module M00083.
  Alternative to steps 3-4: Acetyl-CoA + Malonyl-[acyl-carrier protein] => Acetoacetyl-[acp]. Acetyl-CoA + Malonyl-[acyl-carrier protein] <=> Acetoacetyl-[acp] + CoA + CO2 (R10707, EC 2.3.1.180). Catalysed by 3-oxoacyl-[acyl-carrier-protein] synthase III: Q433_05755, Q433_06400.

beta-Oxidation (module M00087, partly present)
1. Palmitoyl-CoA => trans-Hexadec-2-enoyl-CoA. Reaction R01279. No gene is listed for this step.
2. trans-Hexadec-2-enoyl-CoA <=> (S)-3-Hydroxyhexadecanoyl-CoA. (S)-3-Hydroxyhexadecanoyl-CoA <=> trans-Hexadec-2-enoyl-CoA + H2O (R04738, EC 4.2.1.17). Catalysed by enoyl-CoA hydratase: Q433_15440.
3. (S)-3-Hydroxyhexadecanoyl-CoA <=> 3-Oxopalmitoyl-CoA. (S)-3-Hydroxyhexadecanoyl-CoA + NAD+ <=> 3-Oxopalmitoyl-CoA + NADH + H+ (R04737, EC 1.1.1.35). Catalysed by 3-hydroxyacyl-CoA dehydrogenase: Q433_17985.
4. 3-Oxopalmitoyl-CoA <=> Tetradecanoyl-CoA + Acetyl-CoA. Tetradecanoyl-CoA + Acetyl-CoA <=> CoA + 3-Oxopalmitoyl-CoA (R03991, EC 2.3.1.16). Catalysed by acetyl-CoA acyltransferase: Q433_17980.
5. Tetradecanoyl-CoA => trans-Tetradec-2-enoyl-CoA. Reaction R03990. No gene is listed for this step.
6. trans-Tetradec-2-enoyl-CoA <=> (S)-3-Hydroxytetradecanoyl-CoA. (S)-3-Hydroxytetradecanoyl-CoA <=> trans-Tetradec-2-enoyl-CoA + H2O (R04740, EC 4.2.1.17). Catalysed by enoyl-CoA hydratase: Q433_15440.
7. (S)-3-Hydroxytetradecanoyl-CoA <=> 3-Oxotetradecanoyl-CoA. (S)-3-Hydroxytetradecanoyl-CoA + NAD+ <=> 3-Oxotetradecanoyl-CoA + NADH (R04739, EC 1.1.1.35). Catalysed by 3-hydroxyacyl-CoA dehydrogenase: Q433_17985.
8. 3-Oxotetradecanoyl-CoA <=> Lauroyl-CoA + Acetyl-CoA. Lauroyl-CoA + Acetyl-CoA <=> CoA + 3-Oxotetradecanoyl-CoA (R03858, EC 2.3.1.16). Catalysed by acetyl-CoA acyltransferase: Q433_17980.
9. Lauroyl-CoA => 2-trans-Dodecenoyl-CoA. Reaction R03857. No gene is listed for this step.
10. 2-trans-Dodecenoyl-CoA <=> (S)-3-Hydroxydodecanoyl-CoA. (S)-3-Hydroxydodecanoyl-CoA <=> 2-trans-Dodecenoyl-CoA + H2O (R04170, EC 4.2.1.17). Catalysed by enoyl-CoA hydratase: Q433_15440.
11. (S)-3-Hydroxydodecanoyl-CoA <=> 3-Oxododecanoyl-CoA. (S)-3-Hydroxydodecanoyl-CoA + NAD+ <=> 3-Oxododecanoyl-CoA + NADH + H+ (R04741, EC 1.1.1.35). Catalysed by 3-hydroxyacyl-CoA dehydrogenase: Q433_17985.
12. 3-Oxododecanoyl-CoA <=> Decanoyl-CoA + Acetyl-CoA. Decanoyl-CoA + Acetyl-CoA <=> CoA + 3-Oxododecanoyl-CoA (R04742, EC 2.3.1.16). Catalysed by acetyl-CoA acyltransferase: Q433_17980.
13. Decanoyl-CoA => trans-Dec-2-enoyl-CoA. Reaction R04754. No gene is listed for this step.
14. trans-Dec-2-enoyl-CoA <=> (S)-Hydroxydecanoyl-CoA. (S)-Hydroxydecanoyl-CoA <=> trans-Dec-2-enoyl-CoA + H2O (R04744, EC 4.2.1.17). Catalysed by enoyl-CoA hydratase: Q433_15440.
15. (S)-Hydroxydecanoyl-CoA <=> 3-Oxodecanoyl-CoA. (S)-Hydroxydecanoyl-CoA + NAD+ <=> 3-Oxodecanoyl-CoA + NADH + H+ (R04743, EC 1.1.1.35). Catalysed by 3-hydroxyacyl-CoA dehydrogenase: Q433_17985.
16. 3-Oxodecanoyl-CoA <=> Octanoyl-CoA + Acetyl-CoA. Octanoyl-CoA + Acetyl-CoA <=> CoA + 3-Oxodecanoyl-CoA (R03778, EC 2.3.1.16). Catalysed by acetyl-CoA acyltransferase: Q433_17980.
17. Octanoyl-CoA => trans-Oct-2-enoyl-CoA. Reaction R03777. No gene is listed for this step.
18. trans-Oct-2-enoyl-CoA <=> (S)-3-Hydroxyoctanoyl-CoA. (S)-3-Hydroxyoctanoyl-CoA <=> trans-Oct-2-enoyl-CoA + H2O (R04746, EC 4.2.1.17). Catalysed by enoyl-CoA hydratase: Q433_15440.
19. (S)-3-Hydroxyoctanoyl-CoA <=> 3-Oxooctanoyl-CoA. (S)-3-Hydroxyoctanoyl-CoA + NAD+ <=> 3-Oxooctanoyl-CoA + NADH + H+ (R04745, EC 1.1.1.35). Catalysed by 3-hydroxyacyl-CoA dehydrogenase: Q433_17985.
20. 3-Oxooctanoyl-CoA <=> Hexanoyl-CoA + Acetyl-CoA. Hexanoyl-CoA + Acetyl-CoA <=> CoA + 3-Oxooctanoyl-CoA (R04747, EC 2.3.1.16). Catalysed by acetyl-CoA acyltransferase: Q433_17980.
21. Hexanoyl-CoA => trans-Hex-2-enoyl-CoA. Hexanoyl-CoA + FAD <=> trans-Hex-2-enoyl-CoA + FADH2 (R04751, EC 1.3.8.1). Catalysed by butyryl-CoA dehydrogenase: Q433_20440.
22. trans-Hex-2-enoyl-CoA <=> (S)-Hydroxyhexanoyl-CoA. Reaction R04749. No gene is listed for this step.
23. (S)-Hydroxyhexanoyl-CoA <=> 3-Oxohexanoyl-CoA. (S)-Hydroxyhexanoyl-CoA + NAD+ <=> 3-Oxohexanoyl-CoA + NADH + H+ (R04748, EC 1.1.1.35). Catalysed by 3-hydroxyacyl-CoA dehydrogenase: Q433_17985.
24. 3-Oxohexanoyl-CoA <=> Butanoyl-CoA + Acetyl-CoA. Acetyl-CoA + Butanoyl-CoA <=> CoA + 3-Oxohexanoyl-CoA (R01177, EC 2.3.1.16, 2.3.1.9). Catalysed by acetyl-CoA C-acetyltransferase: Q433_05860, Q433_13210; acetyl-CoA acyltransferase: Q433_17980.
25. Butanoyl-CoA <=> Crotonoyl-CoA. Butanoyl-CoA + FAD <=> FADH2 + Crotonoyl-CoA (R01175, EC 1.3.8.1). Catalysed by butyryl-CoA dehydrogenase: Q433_20440.
26. Crotonoyl-CoA <=> (S)-3-Hydroxybutanoyl-CoA. (S)-3-Hydroxybutanoyl-CoA <=> Crotonoyl-CoA + H2O (R03026, EC 4.2.1.17). Catalysed by enoyl-CoA hydratase: Q433_15440.
27. (S)-3-Hydroxybutanoyl-CoA <=> Acetoacetyl-CoA. (S)-3-Hydroxybutanoyl-CoA + NAD+ <=> Acetoacetyl-CoA + NADH + H+ (R01975, EC 1.1.1.35). Catalysed by 3-hydroxyacyl-CoA dehydrogenase: Q433_17985.
28. Acetoacetyl-CoA <=> Acetyl-CoA. 2 Acetyl-CoA <=> CoA + Acetoacetyl-CoA (R00238, EC 2.3.1.16, 2.3.1.9). Catalysed by acetyl-CoA C-acetyltransferase: Q433_05860, Q433_13210; acetyl-CoA acyltransferase: Q433_17980.

Further reactions
  Hexadecanoic acid => Palmitoyl-CoA. ATP + Hexadecanoic acid + CoA <=> AMP + Palmitoyl-CoA + Diphosphate (R01280, EC 6.2.1.3). Catalysed by long-chain-fatty-acid---CoA ligase: Q433_05810, Q433_15450.
  Hexadecanoyl-[acp] => 3-Oxostearoyl-[acp]. Hexadecanoyl-[acp] + Malonyl-[acyl-carrier protein] <=> 3-Oxostearoyl-[acp] + Acyl-carrier protein + CO2 (R07762, EC 2.3.1.179). Catalysed by 3-oxoacyl-[acyl-carrier-protein] synthase II: Q433_06405.
  3-Oxostearoyl-[acp] => (3R)-3-Hydroxyoctadecanoyl-[acyl-carrier protein]. 3-Oxostearoyl-[acp] + NADPH + H+ <=> (3R)-3-Hydroxyoctadecanoyl-[acyl-carrier protein] + NADP+ (R07763, EC 1.1.1.100). Catalysed by 3-oxoacyl-[acyl-carrier protein] reductase: Q433_09110, fabG, Q433_14380, Q433_18025.
  (3R)-3-Hydroxyoctadecanoyl-[acyl-carrier protein] => (2E)-Octadecenoyl-[acp]. (3R)-3-Hydroxyoctadecanoyl-[acyl-carrier protein] <=> (2E)-Octadecenoyl-[acp] + H2O (R07764, EC 2.3.1.-, 4.2.1.-). Catalysed by 3-hydroxyacyl-[acyl-carrier-protein] dehydratase: Q433_02390, Q433_19960.
  (2E)-Octadecenoyl-[acp] => Octadecanoyl-[acyl-carrier protein]. (2E)-Octadecenoyl-[acp] + NADH + H+ <=> Octadecanoyl-[acyl-carrier protein] + NAD+ (R07765, EC 1.3.1.9). Catalysed by enoyl-[acyl-carrier protein] reductase I: Q433_06620.

Modules complete in this genome
  beta-Oxidation, acyl-CoA synthesis (M00086)
  Fatty acid biosynthesis, initiation (M00082)
  Fatty acid biosynthesis, elongation (M00083)
